One subsystem of Path2Models BMID000000141210, a genome-scale metabolic model of Fibrobacter succinogenes (strain ATCC 19169 / S85): 17 reactions and 23 genes.
The model assigns no subsystems; reactions are grouped by the KEGG pathway of their KEGG reaction, so a group may be only a fragment of its pathway. Arrows are two-way because the pipeline did not curate directions.

1. isocitrate hydro-lyase (cis-aconitate-forming), EC 4.2.1.3
   H2O + cis-aconitate(3-) <=> isocitrate(3-)  (intracellular)
   Genes: Fisuc_0181
   KEGG R01900

2. Isocitrate:NADP+ oxidoreductase (decarboxylating), EC 1.1.1.42
   CO(2) + 2-oxoglutarate + NADPH <=> NADP(+) + isocitrate(3-)  (intracellular)
   Genes: Fisuc_0675
   KEGG R00267

3. 5,10-methylenetetrahydrofolate:NADP+ oxidoreductase, EC 1.5.1.5
   (6R)-5,10-methylenetetrahydrofolate + NADP(+) <=> (6R)-5,10-methenyltetrahydrofolate + NADPH  (intracellular)
   Genes: Fisuc_1501
   KEGG R01220

4. 5,10-Methenyltetrahydrofolate 5-hydrolase (decyclizing), EC 3.5.4.9, 6.3.4.3
   H2O + (6R)-5,10-methenyltetrahydrofolate <=> H(+) + 10-formyltetrahydrofolate(2-)  (intracellular)
   Genes: Fisuc_1501
   KEGG R01655

5. Formate:tetrahydrofolate ligase (ADP-forming), EC 3.5.4.9, 6.3.4.3
   ATP + formate + (6S)-5,6,7,8-tetrahydrofolate <=> 10-formyltetrahydrofolate(2-) + ADP + phosphate  (intracellular)
   Genes: Fisuc_0556 or Fisuc_2706 or Fisuc_2872
   KEGG R00943

6. citrate hydro-lyase (cis-aconitate-forming), EC 4.2.1.3, 4.2.1.4
   H2O + cis-aconitate(3-) <=> citrate  (intracellular)
   Genes: Fisuc_0181
   KEGG R01325

7. acetyl-CoA:oxaloacetate C-acetyltransferase [(pro-S)-carboxymethyl-forming, ADP-phosphorylating], EC 2.3.3.8, 4.1.3.6
   CoA + citrate + ATP <=> acetyl-CoA(4-) + oxaloacetate + ADP + phosphate  (intracellular)
   Genes: Fisuc_0654
   KEGG R00352

8. Acetate:CoA ligase (AMP-forming), EC 6.2.1.1
   diphosphate(3-) + AMP + acetyl-CoA(4-) <=> CoA + acetate + ATP  (intracellular)
   Genes: Fisuc_3031
   KEGG R00235

9. ATP:acetate phosphotransferase, EC 2.7.2.1, 2.7.2.15
   acetyl phosphate(2-) + ADP <=> acetate + ATP  (intracellular)
   Genes: Fisuc_1495
   KEGG R00315

10. acetyl-CoA:phosphate acetyltransferase, EC 2.3.1.8
   CoA + acetyl phosphate(2-) <=> acetyl-CoA(4-) + phosphate  (intracellular)
   Genes: Fisuc_1325
   KEGG R00230

11. pyruvate:ferredoxin 2-oxidoreductase (CoA-acetylating), EC 1.2.7.-, 1.2.7.1
   H(+) + CO(2) + reduced ferredoxin + acetyl-CoA(4-) <=> CoA + oxidized ferredoxin + pyruvate  (intracellular)
   Genes: Fisuc_1044 or Fisuc_2881
   KEGG R01196

12. Pyruvate:carbon-dioxide ligase (ADP-forming), EC 6.4.1.1
   pyruvate + ATP + bicarbonate <=> H(+) + oxaloacetate + ADP + phosphate  (intracellular)
   Genes: Fisuc_0845 or Fisuc_1599
   KEGG R00344

13. (S)-malate:NAD+ oxidoreductase, EC 1.1.1.299, 1.1.1.37, 1.1.1.38
   H(+) + NADH(2-) + oxaloacetate <=> NAD(+) + (S)-malate  (intracellular)
   Genes: Fisuc_2615
   KEGG R00342

14. (S)-malate hydro-lyase (fumarate-forming), EC 4.2.1.2
   H2O + fumarate(2-) <=> (S)-malate  (intracellular)
   Genes: Fisuc_0391 or Fisuc_2662 or Fisuc_2664
   KEGG R01082

15. 5-methyltetrahydrofolate:NAD+ oxidoreductase, EC 1.5.1.20
   H(+) + NADH(2-) + (6R)-5,10-methylenetetrahydrofolate <=> 5-methyltetrahydrofolate(2-) + NAD(+)  (intracellular)
   Genes: Fisuc_0576
   KEGG R07168

16. phosphate:oxaloacetate carboxy-lyase (adding phosphate;phosphoenolpyruvate-forming), EC 4.1.1.31
   H(+) + oxaloacetate + phosphate <=> CO(2) + H2O + phosphoenolpyruvate  (intracellular)
   Genes: Fisuc_2949
   KEGG R00345

17. Succinate:(acceptor) oxidoreductase, EC 1.3.5.1, 1.3.99.1
   H(+) + succinate(2-) + FAD <=> H(+) + FADH2 + fumarate(2-)  (intracellular)
   Genes: Fisuc_2492 or Fisuc_2493 or Fisuc_2494
   KEGG R00408

Subsystem: Carbon fixation pathways in prokaryotes